One subsystem of AGORA2 Clostridium sp ATCC BAA 442, a genome-scale metabolic model of Clostridium sp ATCC BAA 442, version 2.01: 13 reactions and 16 genes.

1. N-Acetylneuraminate lyase, EC 4.1.3.3
   N-acetylneuraminate → N-acetyl-D-mannosamine + Pyruvate  (cytosol)
   Genes: HMPREF0239_RS17530
   Rhea 23299; KEGG R01811; MetaNetX MNXR95296

2. N-Acetylglucosamine 2-Epimerase, EC 5.1.3.8
   N-acetyl-D-glucosamine ⇌ N-acetyl-D-mannosamine  (cytosol)
   Genes: HMPREF0239_RS17505
   KEGG R01207; MetaNetX MNXR95247

3. UDP-N-acetyl-D-glucosamine 2-epimerase (Hydrolysis), EC 3.2.1.183, 5.1.3.14, 5.1.3.7
   H2O + UDP-N-acetyl-alpha-D-glucosamine(2-) ⇌ N-acetyl-D-mannosamine + H+ + UDP  (cytosol)
   Genes: HMPREF0239_RS08725
   KEGG R00414; MetaNetX MNXR105025

4. N-Acetylglucosamine-6-Phosphate Deacetylase, EC 3.5.1.25
   N-acetyl-D-glucosamine 6-phosphate(2-) + H2O → Acetate + D-Glucosamine 6-phosphate  (cytosol)
   Genes: HMPREF0239_RS13280 or HMPREF0239_RS17540
   Rhea 22939; KEGG R02059; MetaNetX MNXR95528

5. Glucosamine-6-Phosphate Deaminase, EC 3.5.99.6
   D-Glucosamine 6-phosphate + H2O → D-Fructose 6-phosphate + Ammonium  (cytosol)
   Genes: HMPREF0239_RS17535 or HMPREF0239_RS13285
   Rhea 12175; KEGG R00765; MetaNetX MNXR99905

6. Glutamine-Fructose-6-Phosphate Transaminase, EC 2.6.1.16
   D-Fructose 6-phosphate + L-glutamine → D-Glucosamine 6-phosphate + L-glutamate  (cytosol)
   Genes: HMPREF0239_RS00975
   MetaNetX MNXR100107

7. Hexosaminidase, EC 3.2.1.52
   N,N-diacetylchitobiose + H2O ⇌ 2 N-acetyl-D-glucosamine  (cytosol)
   Genes: HMPREF0239_RS03855
   MetaNetX MNXR5635

8. UDP-N-Acetylglucosamine Diphosphorylase, EC 2.7.7.23
   N-Acetyl-D-glucosamine 1-phosphate + H+ + UTP → Diphosphate + UDP-N-acetyl-alpha-D-glucosamine(2-)  (cytosol)
   Genes: (HMPREF0239_RS16810 or HMPREF0239_RS02190) and (HMPREF0239_RS16810 or HMPREF0239_RS02190)
   MetaNetX MNXR105033

9. UDP-N-acetylglucosamine 2-epimerase, EC 5.1.3.14
   UDP-N-acetyl-alpha-D-glucosamine(2-) ⇌ UDP-N-acetyl-D-mannosamine  (cytosol)
   Genes: HMPREF0239_RS08725
   MetaNetX MNXR55976

10. beta-1,4-N-acetylmannosaminyltransferase, EC 2.4.1.187
   UDP-N-acetyl-D-mannosamine + Undecaprenyl diphospho N-acetyl-glucosamine ⇌ N-Acetyl-beta-D-mannosaminyl-1,4-N-acetyl-D- glucosaminyldiphosphoundecaprenol + H+ + UDP  (cytosol)
   Genes: HMPREF0239_RS05690
   MetaNetX MNXR71097

11. UDP-N-Acetylglucosamine 4-Epimerase, EC 5.1.3.7
   UDP-N-acetyl-alpha-D-glucosamine(2-) ⇌ UDP-N-acetyl-D-galactosamine(2-)  (cytosol)
   Genes: HMPREF0239_RS02985
   MetaNetX MNXR55978

12. UDP-N-acetylglucosamine 1-carboxyvinyltransferase (EC 2.5.1.7)
   Phosphoenolpyruvate + UDP-N-acetyl-alpha-D-glucosamine(2-) ⇌ phosphate + UDP-N-acetyl-3-O-(1-carboxyvinyl)-D-glucosamine  (cytosol)
   Genes: HMPREF0239_RS16255 or HMPREF0239_RS07115
   MetaNetX MNXR55980

13. UDPgalactopyranose mutase, EC 5.4.99.9
   UDP-D-galactose(2-) → UDP-D-galacto-1,4-furanose  (cytosol)
   Genes: HMPREF0239_RS02475
   MetaNetX MNXR55999

Genes: HMPREF0239_RS17505, HMPREF0239_RS17530, HMPREF0239_RS13280, HMPREF0239_RS17540, HMPREF0239_RS03855, HMPREF0239_RS17535, HMPREF0239_RS13285, HMPREF0239_RS00975, HMPREF0239_RS05690, HMPREF0239_RS08725, HMPREF0239_RS02985, HMPREF0239_RS16255, HMPREF0239_RS07115, HMPREF0239_RS16810, HMPREF0239_RS02190, HMPREF0239_RS02475

Subsystem: Aminosugar metabolism